One subsystem of A test model (korem-lab/pymgpipe), a genome-scale metabolic model of Escherichia coli str. K-12 substr. MG1655: 28 reactions and 37 genes.
The model file names no subsystems; reactions are grouped by the subsystem or pathway that their identifiers have in BiGG, VMH, KEGG or MetaCyc, so a group may be only a fragment of its pathway.

1. ATP synthase (four protons for one ATP)
   ADP [c__TaxaA] + 4 H+ [e__TaxaA] + Phosphate [c__TaxaA] <-> ATP [c__TaxaA] + H2O [c__TaxaA] + 3 H+ [c__TaxaA]
   Genes: (atpB and atpF and atpE and atpH and atpG and atpC and atpD and atpA) or (atpA and atpD and atpC and atpG and atpH and atpE and atpF and atpB and atpI)

2. cytochrome oxidase bd (ubiquinol-8: 2 protons)
   0.5 O2 [c__TaxaA] + Ubiquinol-8 [c__TaxaA] + 2 H+ [c__TaxaA] -> Ubiquinone-8 [c__TaxaA] + H2O [c__TaxaA] + 2 H+ [e__TaxaA]
   Genes: (appC and appB) or (cydA and cydB)

3. NADH dehydrogenase (ubiquinone-8 & 3 protons)
   4 H+ [c__TaxaA] + NADH [c__TaxaA] + Ubiquinone-8 [c__TaxaA] -> 3 H+ [e__TaxaA] + NAD+ [c__TaxaA] + Ubiquinol-8 [c__TaxaA]
   Genes: nuoB and nuoE and nuoG and nuoI and nuoK and nuoM and nuoN and nuoL and nuoJ and nuoH and nuoF and nuoC and nuoA

4. NAD transhydrogenase
   NAD+ + NADPH -> NADH + NADP+  (c__TaxaA)
   Genes: sthA or (pntB and pntA)

5. R NAD - P-transhydrogenase
   2 H+ [e__TaxaA] + NADH [c__TaxaA] + NADP+ [c__TaxaA] -> 2 H+ [c__TaxaA] + NAD+ [c__TaxaA] + NADPH [c__TaxaA]
   Genes: pntB and pntA

6. ATP synthase (four protons for one ATP)
   ADP [c__TaxaB] + 4 H+ [e__TaxaB] + Phosphate [c__TaxaB] <-> ATP [c__TaxaB] + H2O [c__TaxaB] + 3 H+ [c__TaxaB]
   Genes: (atpB and atpF and atpE and atpH and atpG and atpC and atpD and atpA) or (atpA and atpD and atpC and atpG and atpH and atpE and atpF and atpB and atpI)

7. cytochrome oxidase bd (ubiquinol-8: 2 protons)
   0.5 O2 [c__TaxaB] + Ubiquinol-8 [c__TaxaB] + 2 H+ [c__TaxaB] -> Ubiquinone-8 [c__TaxaB] + H2O [c__TaxaB] + 2 H+ [e__TaxaB]
   Genes: (appC and appB) or (cydA and cydB)

8. NADH dehydrogenase (ubiquinone-8 & 3 protons)
   4 H+ [c__TaxaB] + NADH [c__TaxaB] + Ubiquinone-8 [c__TaxaB] -> 3 H+ [e__TaxaB] + NAD+ [c__TaxaB] + Ubiquinol-8 [c__TaxaB]
   Genes: nuoB and nuoE and nuoG and nuoI and nuoK and nuoM and nuoN and nuoL and nuoJ and nuoH and nuoF and nuoC and nuoA

9. NAD transhydrogenase
   NAD+ + NADPH -> NADH + NADP+  (c__TaxaB)
   Genes: sthA or (pntB and pntA)

10. R NAD - P-transhydrogenase
   2 H+ [e__TaxaB] + NADH [c__TaxaB] + NADP+ [c__TaxaB] -> 2 H+ [c__TaxaB] + NAD+ [c__TaxaB] + NADPH [c__TaxaB]
   Genes: pntB and pntA

11. ATP synthase (four protons for one ATP)
   ADP [c__TaxaC] + 4 H+ [e__TaxaC] + Phosphate [c__TaxaC] <-> ATP [c__TaxaC] + H2O [c__TaxaC] + 3 H+ [c__TaxaC]
   Genes: (atpB and atpF and atpE and atpH and atpG and atpC and atpD and atpA) or (atpA and atpD and atpC and atpG and atpH and atpE and atpF and atpB and atpI)

12. cytochrome oxidase bd (ubiquinol-8: 2 protons)
   0.5 O2 [c__TaxaC] + Ubiquinol-8 [c__TaxaC] + 2 H+ [c__TaxaC] -> Ubiquinone-8 [c__TaxaC] + H2O [c__TaxaC] + 2 H+ [e__TaxaC]
   Genes: (appC and appB) or (cydA and cydB)

13. NADH dehydrogenase (ubiquinone-8 & 3 protons)
   4 H+ [c__TaxaC] + NADH [c__TaxaC] + Ubiquinone-8 [c__TaxaC] -> 3 H+ [e__TaxaC] + NAD+ [c__TaxaC] + Ubiquinol-8 [c__TaxaC]
   Genes: nuoB and nuoE and nuoG and nuoI and nuoK and nuoM and nuoN and nuoL and nuoJ and nuoH and nuoF and nuoC and nuoA

14. NAD transhydrogenase
   NAD+ + NADPH -> NADH + NADP+  (c__TaxaC)
   Genes: sthA or (pntB and pntA)

15. R NAD - P-transhydrogenase
   2 H+ [e__TaxaC] + NADH [c__TaxaC] + NADP+ [c__TaxaC] -> 2 H+ [c__TaxaC] + NAD+ [c__TaxaC] + NADPH [c__TaxaC]
   Genes: pntB and pntA

16. ATP synthase (four protons for one ATP)
   ADP [c__TaxaD] + 4 H+ [e__TaxaD] + Phosphate [c__TaxaD] <-> ATP [c__TaxaD] + H2O [c__TaxaD] + 3 H+ [c__TaxaD]
   Genes: (atpB and atpF and atpE and atpH and atpG and atpC and atpD and atpA) or (atpA and atpD and atpC and atpG and atpH and atpE and atpF and atpB and atpI)

17. cytochrome oxidase bd (ubiquinol-8: 2 protons)
   0.5 O2 [c__TaxaD] + Ubiquinol-8 [c__TaxaD] + 2 H+ [c__TaxaD] -> Ubiquinone-8 [c__TaxaD] + H2O [c__TaxaD] + 2 H+ [e__TaxaD]
   Genes: (appC and appB) or (cydA and cydB)

18. NADH dehydrogenase (ubiquinone-8 & 3 protons)
   4 H+ [c__TaxaD] + NADH [c__TaxaD] + Ubiquinone-8 [c__TaxaD] -> 3 H+ [e__TaxaD] + NAD+ [c__TaxaD] + Ubiquinol-8 [c__TaxaD]
   Genes: nuoB and nuoE and nuoG and nuoI and nuoK and nuoM and nuoN and nuoL and nuoJ and nuoH and nuoF and nuoC and nuoA

19. NAD transhydrogenase
   NAD+ + NADPH -> NADH + NADP+  (c__TaxaD)
   Genes: sthA or (pntB and pntA)

20. R NAD - P-transhydrogenase
   2 H+ [e__TaxaD] + NADH [c__TaxaD] + NADP+ [c__TaxaD] -> 2 H+ [c__TaxaD] + NAD+ [c__TaxaD] + NADPH [c__TaxaD]
   Genes: pntB and pntA

21. fumarate reductase
   Fumarate + Ubiquinol-8 -> Succinate + Ubiquinone-8  (c__TaxaA)
   Genes: frdB and frdD and frdC and frdA

22. succinate dehydrogenase (irreversible)
   Ubiquinone-8 + Succinate -> Fumarate + Ubiquinol-8  (c__TaxaA)
   Genes: sdhA and sdhC and sdhD and sdhB

23. fumarate reductase
   Fumarate + Ubiquinol-8 -> Succinate + Ubiquinone-8  (c__TaxaB)
   Genes: frdB and frdD and frdC and frdA

24. succinate dehydrogenase (irreversible)
   Ubiquinone-8 + Succinate -> Fumarate + Ubiquinol-8  (c__TaxaB)
   Genes: sdhA and sdhC and sdhD and sdhB

25. fumarate reductase
   Fumarate + Ubiquinol-8 -> Succinate + Ubiquinone-8  (c__TaxaC)
   Genes: frdB and frdD and frdC and frdA

26. succinate dehydrogenase (irreversible)
   Ubiquinone-8 + Succinate -> Fumarate + Ubiquinol-8  (c__TaxaC)
   Genes: sdhA and sdhC and sdhD and sdhB

27. fumarate reductase
   Fumarate + Ubiquinol-8 -> Succinate + Ubiquinone-8  (c__TaxaD)
   Genes: frdB and frdD and frdC and frdA

28. succinate dehydrogenase (irreversible)
   Ubiquinone-8 + Succinate -> Fumarate + Ubiquinol-8  (c__TaxaD)
   Genes: sdhA and sdhC and sdhD and sdhB

Genes: atpB, atpF, atpE, atpH, atpG, atpC, atpD, atpA, atpI, appC, appB, cydA, cydB, frdB, frdD, frdC, frdA, nuoB, nuoE, nuoG, nuoI, nuoK, nuoM, nuoN, nuoL, nuoJ, nuoH, nuoF, nuoC, nuoA, sthA, pntB, pntA, sdhA, sdhC, sdhD, sdhB

Subsystem: Oxidative Phosphorylation